One subsystem of AGORA 1.03 Laribacter hongkongensis HLHK9, a genome-scale metabolic model of Laribacter hongkongensis HLHK9: 11 reactions and 14 genes.

1. (R)-3-Hydroxybutanoyl-CoA:NADP+ oxidoreductase
   (R)-3-hydroxybutanoyl-CoA(4-) + Nicotinamide adenine dinucleotide phosphate ⇌ Acetoacetyl-CoA + proton + Nicotinamide adenine dinucleotide phosphate - reduced  (cytosol)
   Genes: 557598.5.peg.1065

2. Formate Dehydrogenase, EC 1.2.1.2
   Formate + Nicotinamide adenine dinucleotide → carbon dioxide + Nicotinamide adenine dinucleotide - reduced  (cytosol)
   Genes: 557598.5.peg.776 or 557598.5.peg.775 or (557598.5.peg.779 or 557598.5.peg.778 or 557598.5.peg.777) or 557598.5.peg.780

3. Glycolaldehyde Dehydrogenase, EC 1.2.1.21
   glycolaldehyde + Water + Nicotinamide adenine dinucleotide → glycolate + 2 proton + Nicotinamide adenine dinucleotide - reduced  (cytosol)

4. Glycolate dehydrogenase (NAD)
   glycolate + Nicotinamide adenine dinucleotide ⇌ glyoxylate + proton + Nicotinamide adenine dinucleotide - reduced  (cytosol)

5. glyoxalate carboligase, EC 4.1.1.47
   2 glyoxylate + proton → 2-Hydroxy-3-oxopropanoate + carbon dioxide  (cytosol)

6. hydroxypyruvate isomerase, EC 5.3.1.22
   3-hydroxypyruvate ⇌ 2-Hydroxy-3-oxopropanoate  (cytosol)
   Genes: 557598.5.peg.737

7. tartronate semialdehyde reductase, EC 1.1.1, 1.1.1.60
   2-Hydroxy-3-oxopropanoate + proton + Nicotinamide adenine dinucleotide - reduced ⇌ D-glycerate + Nicotinamide adenine dinucleotide  (cytosol)
   Genes: 557598.5.peg.2328 or 557598.5.peg.738

8. tartronate semialdehyde reductase, NADP
   2-Hydroxy-3-oxopropanoate + proton + Nicotinamide adenine dinucleotide phosphate - reduced → D-glycerate + Nicotinamide adenine dinucleotide phosphate  (cytosol)
   Genes: 557598.5.peg.2328 or 557598.5.peg.738

9. Glyoxylate Oxidase
   glyoxylate + Water + Nicotinamide adenine dinucleotide → 2 proton + Nicotinamide adenine dinucleotide - reduced + oxalate(2-)  (cytosol)
   Genes: 557598.5.peg.2163 or 557598.5.peg.2075

10. Glyoxylate synthase, reversible
   Coenzyme A + proton + (S)-malate(2-) ⇌ Acetyl-CoA + glyoxylate + Water  (cytosol)
   Genes: 557598.5.peg.632

11. Phosphoglycolate Phosphatase, EC 3.1.3.18
   2-phosphonatoglycolate(3-) + Water → glycolate + hydrogenphosphate  (cytosol)
   Genes: 557598.5.peg.1731

Genes: 557598.5.peg.1065, 557598.5.peg.776, 557598.5.peg.775, 557598.5.peg.779, 557598.5.peg.778, 557598.5.peg.777, 557598.5.peg.780, 557598.5.peg.2163, 557598.5.peg.2075, 557598.5.peg.632, 557598.5.peg.737, 557598.5.peg.1731, 557598.5.peg.2328, 557598.5.peg.738

Subsystem: Glyoxylate and dicarboxylate metabolism